One subsystem of 328813.0 (lanl/friendlyNets), a genome-scale metabolic model of Alistipes onderdonkii: 7 reactions and 7 genes.
The model file names no subsystems; reactions are grouped by the subsystem or pathway that their identifiers have in BiGG, VMH, KEGG or MetaCyc, so a group may be only a fragment of its pathway.

reaction | equation | compartment | EC | gene rule | PMID
(S)-Malate:NADP+ oxidoreductase(oxaloacetate-decarboxylating) | NADP + L-Malate => NADPH + CO2 + Pyruvate | cytosol | 1.1.1.40 | WP_055204323.1 | -
(R)-Lactate:NAD+ oxidoreductase | NAD + D-Lactate <=> NADH + Pyruvate + H+ | cytosol | 1.1.1.28 | WP_141405649.1 | -
ATP:pyruvate,phosphate phosphotransferase | ATP + Phosphate + Pyruvate => PPi + AMP + Phosphoenolpyruvate + 2 H+ | cytosol | 2.7.9.1 | WP_018694948.1 | -
(R)-S-Lactoylglutathione hydrolase | (R)-S-Lactoylglutathione + H2O => GSH + H+ + D-Lactate | cytosol | 3.1.2.6 | WP_055201570.1 | -
(R)-S-Lactoylglutathione methylglyoxal-lyase (isomerizing) | (R)-S-Lactoylglutathione <=> GSH + 2-Oxopropanal | cytosol | 4.4.1.5 | WP_022332434.1 | -
Acetyl-CoA:formate C-acetyltransferase | Acetyl-CoA + Formate => CoA + Pyruvate | cytosol | 2.3.1.54 | WP_141405541.1 or WP_055202718.1 | -
diphosphate:oxaloacetate carboxy-lyase (transphosphorylating;phosphoenolpyruvate-forming) | PPi + Oxaloacetate => Phosphate + CO2 + Phosphoenolpyruvate | cytosol | 4.1.1.38 | - | -

Subsystem: Pyruvate metabolism